Glycolysis/gluconeogenesis in Streptococcus agalactiae GB00241
Subsystem of AGORA2 Streptococcus agalactiae GB00241, a genome-scale metabolic model of Streptococcus agalactiae GB00241, version 2.01. It holds 34 reactions and 46 genes.

- H2O + Salicin 6-phosphate -> 2-(Hydroxymethyl)phenol + D-Glucose 6-phosphate in the cytosol. 6-phospho-beta-glucosidase (EC 3.2.1.86), encoded by WP_000215675.1 or WP_000989485.1 or SAG0319_RS119775 or SAG0319_RS113580. MetaNetX MNXR68225.
- D-Glucose 6-phosphate <-> beta-D-glucose 6-phosphate in the cytosol. alpha-D-Glucose 6-phosphate ketol-isomerase (EC 5.3.1.9), encoded by QOR44_RS02235 [WP_000148892.1] or SAG0319_RS114960. MetaNetX MNXR69084.
- beta-D-glucose 6-phosphate <-> D-Fructose 6-phosphate in the cytosol. beta-D-Glucose 6-phosphate ketol-isomerase (EC 5.3.1.9), encoded by QOR44_RS02235 [WP_000148892.1] or SAG0319_RS114960. MetaNetX MNXR82946.
- ATP + D-Fructose 6-phosphate -> ADP + D-Fructose 1,6-bisphosphate + H+ in the cytosol. Phosphofructokinase (EC 2.7.1.11), encoded by 1154910.3.1635_22.peg. MetaNetX MNXR102507.
- D-Fructose 1,6-bisphosphate <-> Dihydroxyacetone phosphate + Glyceraldehyde 3-phosphate in the cytosol. Fructose-Bisphosphate Aldolase (EC 4.1.2.13), encoded by 1154910.3.2132_5.peg. Rhea 14732; KEGG R01068; MetaNetX MNXR99459.
- Dihydroxyacetone phosphate <-> Glyceraldehyde 3-phosphate in the cytosol. Triose-Phosphate Isomerase (EC 5.3.1.1), encoded by 1154910.3.1788_45.peg. KEGG R01015; MetaNetX MNXR104918.
- Glyceraldehyde 3-phosphate + H2O + NADP+ -> 3-Phospho-D-glycerate + 2 H+ + NADPH in the cytosol. glyceraldehyde-3-phosphate dehydrogenase (NADP+) irreversible, encoded by SAG0319_RS113735.
- 3-Phospho-D-glycerate + ATP <-> 3-Phospho-D-glyceroyl phosphate + ADP in the cytosol. Phosphoglycerate Kinase (EC 2.7.2.3), encoded by 1154910.3.1406_30.peg. Rhea 14804; KEGG R01512; MetaNetX MNXR102538.
- Glyceraldehyde 3-phosphate + NAD+ + phosphate <-> 3-Phospho-D-glyceroyl phosphate + H+ + NADH in the cytosol. Glyceraldehyde-3-Phosphate Dehydrogenase (EC 1.2.1.12, 1.2.1.59), no gene assigned. Rhea 10303; KEGG R01061; MetaNetX MNXR100040.
- Glyceraldehyde 3-phosphate + NADP+ + phosphate <-> 3-Phospho-D-glyceroyl phosphate + H+ + NADPH in the cytosol. D-Glyceraldehyde-3-phosphate:NADP+ oxidoreductase(phosphorylating) (EC 1.2.1.13, 1.2.1.59), encoded by 1154910.3.1729_12.peg. MetaNetX MNXR50925.
- D-Glycerate 2-phosphate <-> 3-Phospho-D-glycerate in the cytosol. Phosphoglycerate Mutase (EC 5.4.2.1, 5.4.2.11, 5.4.2.12), encoded by 1154910.3.1787_33.peg. Rhea 15904; KEGG R01518; MetaNetX MNXR102547.
- D-Fructose 1,6-bisphosphate + H2O -> D-Fructose 6-phosphate + phosphate in the cytosol. Fructose-Bisphosphatase (EC 3.1.3.11), encoded by 1154910.3.732_9.peg. MetaNetX MNXR99465.
- D-Glucose 6-phosphate <-> D-Fructose 6-phosphate in the cytosol. Glucose-6-Phosphate Isomerase (EC 5.3.1.9), encoded by 1154910.3.1470_27.peg. MetaNetX MNXR102535.
- D-Glucose 1-phosphate <-> D-Glucose 6-phosphate in the cytosol. Phosphoglucomutase (EC 5.4.2.2, 5.4.2.5, 5.4.2.8), encoded by SAG0319_RS119945 or QOR44_RS02715 [WP_001106845.1] or WP_000222543.1. KEGG R08639; MetaNetX MNXR102548.
- H2O + Salicin 6-phosphate -> 2-(Hydroxymethyl)phenol + beta-D-glucose 6-phosphate in the cytosol. Salicin 6 phosphate glucohydrolase (EC 3.2.1.86), encoded by (SAG0319_RS119775 or SAG0319_RS113580 or WP_000989485.1 or WP_000215675.1) or (SAG0319_RS119775 or SAG0319_RS113580 or WP_000989485.1 or WP_000215675.1). MetaNetX MNXR54928.
- Arbutin 6-phosphate + H2O -> D-Glucose 6-phosphate + Hydroquinone in the cytosol. Arbutin 6-phosphate glucohydrolase (EC 3.2.1.86), encoded by WP_000215675.1 or WP_000989485.1 or SAG0319_RS113580 or SAG0319_RS119775. MetaNetX MNXR80352.
- Arbutin 6-phosphate + H2O -> beta-D-glucose 6-phosphate + Hydroquinone in the cytosol. Arbutin 6-phosphate glucohydrolase (EC 3.2.1.86), encoded by (SAG0319_RS113580 or SAG0319_RS119775 or WP_000989485.1 or WP_000215675.1) or (WP_000989485.1 or WP_000215675.1 or SAG0319_RS119775 or SAG0319_RS113580). MetaNetX MNXR79708.
- Ethanol + NAD+ <-> Acetaldehyde + H+ + NADH in the cytosol. alcohol dehydrogenase (ethanol) (EC 1.1.1.1, 1.1.1.71), encoded by (SAG0319_RS121365 or QOR44_RS07990 [WP_001200719.1] or SAG0319_RS121360) or (SAG0319_RS121365 or SAG0319_RS121360 or QOR44_RS07990 [WP_001200719.1]). Rhea 25293; KEGG R00754; MetaNetX MNXR95725.
- Acetaldehyde + H2O + NAD+ -> Acetate + 2 H+ + NADH in the cytosol. Aldehyde Dehydrogenase (Acetaldehyde, NAD) (EC 1.2.1.3, 1.2.1.5), encoded by WP_000323650.1. Rhea 25297; KEGG R00710; MetaNetX MNXR95749.
- Acetate + ATP + CoA -> Acetyl-CoA + AMP + Diphosphate in the cytosol. Acetyl Coenzyme A Synthetase (EC 6.2.1.1), no gene assigned. Rhea 23179; KEGG R00235; MetaNetX MNXR95413.
- S-Acetyldihydrolipoamide + CoA <-> Acetyl-CoA + dihydrolipoamide in the cytosol. pyruvate dehydrogenase (dihydrolipoamide) reversible (EC 2.3.1.12), encoded by SAG0319_RS114010. MetaNetX MNXR55828.
- dihydrolipoamide + NAD+ -> H+ + lipoamide + NADH in the cytosol. pyruvate dehydrogenase (dihydrolipoamide dehydrogenase) (EC 1.8.1.4), encoded by SAG0319_RS114015 or SAG0319_RS111655. MetaNetX MNXR55548.
- D-Glyceraldehyde + H2O + NAD+ -> D-glycerate + 2 H+ + NADH in the cytosol. aldehyde dehydrogenase D glyceraldehyde NAD, encoded by WP_000323650.1.
- 6-Phospho-beta-D-glucosyl-(1,4)-D-glucose + H2O -> D-Glucose 6-phosphate + D-glucose in the cytosol. 6-phospho-beta-glucosidase (EC 3.2.1.86), encoded by (WP_000215675.1 or WP_000989485.1 or SAG0319_RS113580 or SAG0319_RS119775) or (WP_000215675.1 or WP_000989485.1 or SAG0319_RS113580 or SAG0319_RS119775). MetaNetX MNXR93692.
- beta D-glucose <-> D-glucose in the cytosol. aldose 1-epimerase (glucose), reversible (EC 5.1.3.3), encoded by SAG0319_RS118150 or QOR44_RS02455 [WP_000119699.1]. MetaNetX MNXR93728.
- ATP + D-glucose -> ADP + D-Glucose 6-phosphate + H+ in the cytosol. Hexokinase (D-Glucose:ATP) (EC 2.7.1.1, 2.7.1.2), encoded by QOR44_RS02610 [WP_000038547.1] or SAG0319_RS118295. Rhea 17828; KEGG R00299; MetaNetX MNXR100612.
- D-Glycerate 2-phosphate <-> H2O + Phosphoenolpyruvate in the cytosol. Enolase (EC 4.2.1.11), encoded by 1154910.3.2050_3.peg. Rhea 10167; KEGG R00658; MetaNetX MNXR97932.
- ADP + H+ + Phosphoenolpyruvate -> ATP + Pyruvate in the cytosol. Pyruvate Kinase (EC 2.7.1.40), encoded by 1154910.3.1634_36.peg. Rhea 18160; KEGG R00200; MetaNetX MNXR103371.
- L-lactate + NAD+ <-> H+ + NADH + Pyruvate in the cytosol. L-Lactate Dehydrogenase (EC 1.1.1.27), encoded by (QOR44_RS04470 [WP_000127487.1] or WP_000197060.1 or SAG0319_RS114245 or SAG0319_RS111730) or (SAG0319_RS114245 or SAG0319_RS111730 or WP_000197060.1 or QOR44_RS04470 [WP_000127487.1]). Rhea 23447; KEGG R00703; MetaNetX MNXR101040.
- ATP + phosphate + Pyruvate -> AMP + H+ + Phosphoenolpyruvate + Diphosphate in the cytosol. Pyruvate,phosphate dikinase. (EC 2.7.9.1), encoded by SAG0319_RS115795 or WP_000448264.1. MetaNetX MNXR4389.
- ATP + D-Fructose 1-phosphate -> ADP + D-Fructose 1,6-bisphosphate + H+ in the cytosol. fructose-1-phosphate kinase (EC 2.7.1.56), encoded by (WP_000604244.1 or SAG0319_RS117840) and (SAG0319_RS117270 or WP_000640758.1). MetaNetX MNXR2301.
- ATP + D-Glucose 1-phosphate + H+ -> ADP alpha-D-glucoside(2-) + Diphosphate in the cytosol. glucose-1-phosphate adenylyltransferase (EC 2.7.7.27), encoded by SAG0319_RS113885 and (SAG0319_RS113880 or WP_000787290.1). MetaNetX MNXR33815.
- ATP + beta D-glucose -> ADP + beta-D-glucose 6-phosphate + H+ in the cytosol. ATPD-glucose 6-phosphotransferase (EC 2.7.1.1), encoded by SAG0319_RS118295 or QOR44_RS02610 [WP_000038547.1]. MetaNetX MNXR5673.
- ATP + D-Tagatose 6-phosphate -> ADP + H+ + D-Tagatose 1,6-biphosphate in the cytosol. Phosphofructokinase (EC 2.7.1.11), encoded by ((WP_000604244.1 or SAG0319_RS117840) and (SAG0319_RS117270 or WP_000640758.1)) or SAG0319_RS114160 or SAG0319_RS118085. MetaNetX MNXR4173.